NT5008 (franciscozorrilla/melanie_screen_GEMs): Transport, Inner Membrane (part 2 of 2)
Organism: an organism or community that the file does not name
224 reactions and 88 genes.
The model file names no subsystems; reactions are grouped by the subsystem or pathway that their identifiers have in BiGG, VMH, KEGG or MetaCyc, so a group may be only a fragment of its pathway.

reaction | equation | compartment | EC | gene rule | PMID
Maltohexaose transport via ABC system (periplasm) | ATP [cytosol] + H2O [cytosol] + Maltohexaose [periplasm] → ADP [cytosol] + H+ [cytosol] + Maltohexaose [cytosol] + Phosphate [cytosol] | several | - | NZ_AAXG02000010_1_139 | -
Maltose transport via PEP:Pyr PTS (periplasm) | Phosphoenolpyruvate [cytosol] + Maltose [periplasm] → Maltose 6'-phosphate [cytosol] + Pyruvate [cytosol] | several | - | (NZ_AAXG02000010_1_132 and NZ_AAXG02000032_1_243) or (NZ_AAXG02000010_1_130 and NZ_AAXG02000010_1_132 and NZ_AAXG02000032_1_243) | -
2-O-alpha-mannosyl-D-glycerate transport via PEP:Pyr PTS (periplasm) | Phosphoenolpyruvate [cytosol] + 2(alpha-D-Mannosyl)-D-glycerate [periplasm] → 2(alpha-D-Mannosyl-6-phosphate)-D-glycerate [cytosol] + Pyruvate [cytosol] | several | - | (NZ_AAXG02000010_1_130 and NZ_AAXG02000032_1_243) or (NZ_AAXG02000010_1_130 and NZ_AAXG02000013_1_62 and NZ_AAXG02000032_1_243) | -
D-mannose transport via PEP:Pyr PTS (periplasm) | Phosphoenolpyruvate [cytosol] + D-Mannose [periplasm] → D-Mannose 6-phosphate [cytosol] + Pyruvate [cytosol] | several | - | (NZ_AAXG02000010_1_130 and NZ_AAXG02000032_1_243 and NZ_AAXG02000032_1_247) or (NZ_AAXG02000010_1_130 and NZ_AAXG02000032_1_243 and NZ_AAXG02000032_1_247 and NZ_AAXG02000032_1_249) or (NZ_AAXG02000010_1_130 and NZ_AAXG02000032_1_243 and NZ_AAXG02000032_1_247 and NZ_AAXG02000032_1_250) or (NZ_AAXG02000032_1_243 and NZ_AAXG02000032_1_247 and NZ_AAXG02000032_1_248 and NZ_AAXG02000032_1_249) | -
Melibiose transport in via symport (periplasm) | H+ [periplasm] + Melibiose [periplasm] → H+ [cytosol] + Melibiose [cytosol] | several | - | - | -
L-methionine transport via ABC system (periplasm) | ATP [cytosol] + H2O [cytosol] + L-Methionine [periplasm] → ADP [cytosol] + H+ [cytosol] + L-Methionine [cytosol] + Phosphate [cytosol] | several | - | NZ_AAXG02000010_1_80 or NZ_AAXG02000019_1_39 or (NZ_AAXG02000019_1_37 and NZ_AAXG02000019_1_39) | -
Mannitol transport via PEP:Pyr PTS (periplasm) | Phosphoenolpyruvate [cytosol] + D-Mannitol [periplasm] → D-Mannitol 1-phosphate [cytosol] + Pyruvate [cytosol] | several | - | NZ_AAXG02000032_1_243 or (NZ_AAXG02000010_1_130 and NZ_AAXG02000032_1_243) | -
Methanesulfonate transport via ABC system (periplasm) | ATP [cytosol] + H2O [cytosol] + Methanesulfonate [periplasm] → ADP [cytosol] + H+ [cytosol] + Methanesulfonate [cytosol] + Phosphate [cytosol] | several | - | NZ_AAXG02000011_1_32 or NZ_AAXG02000028_1_192 | -
Nitrogen exchange, diffusion (periplasm) | Nitrogen [periplasm] ⇌ Nitrogen [cytosol] | several | - | - | -
Nitrate transport via ABC system (periplasm) | ATP [cytosol] + H2O [cytosol] + Nitrate [periplasm] → ADP [cytosol] + H+ [cytosol] + Nitrate [cytosol] + Phosphate [cytosol] | several | 3.6.3.26 | NZ_AAXG02000028_1_192 | -
Phosphatidate transport via ABC system (n-C12:0, periplasm) | ATP [cytosol] + H2O [cytosol] + 1,2-didodecanoyl-sn-glycerol 3-phosphate [cytosol] → ADP [cytosol] + H+ [cytosol] + Phosphate [cytosol] + 1,2-didodecanoyl-sn-glycerol 3-phosphate [periplasm] | several | - | NZ_AAXG02000010_1_103 | -
Phosphatidate transport via ABC system (n-C14:0, periplasm) | ATP [cytosol] + H2O [cytosol] + 1,2-ditetradecanoyl-sn-glycerol 3-phosphate [cytosol] → ADP [cytosol] + H+ [cytosol] + Phosphate [cytosol] + 1,2-ditetradecanoyl-sn-glycerol 3-phosphate [periplasm] | several | - | NZ_AAXG02000010_1_103 | -
Phosphatidate transport via ABC system (n-C14:1, periplasm) | ATP [cytosol] + H2O [cytosol] + 1,2-ditetradec-7-enoyl-sn-glycerol 3-phosphate [cytosol] → ADP [cytosol] + H+ [cytosol] + Phosphate [cytosol] + 1,2-ditetradec-7-enoyl-sn-glycerol 3-phosphate [periplasm] | several | - | NZ_AAXG02000010_1_103 | -
Phosphatidate transport via ABC system (n-C16:0, periplasm) | ATP [cytosol] + H2O [cytosol] + 1,2-dihexadecanoyl-sn-glycerol 3-phosphate [cytosol] → ADP [cytosol] + H+ [cytosol] + Phosphate [cytosol] + 1,2-dihexadecanoyl-sn-glycerol 3-phosphate [periplasm] | several | - | NZ_AAXG02000010_1_103 | -
Phosphatidate transport via ABC system (n-C16:1, periplasm) | ATP [cytosol] + H2O [cytosol] + 1,2-dihexadec-9-enoyl-sn-glycerol 3-phosphate [cytosol] → ADP [cytosol] + H+ [cytosol] + Phosphate [cytosol] + 1,2-dihexadec-9-enoyl-sn-glycerol 3-phosphate [periplasm] | several | - | NZ_AAXG02000010_1_103 | -
Phosphatidate transport via ABC system (n-C18:0, periplasm) | ATP [cytosol] + H2O [cytosol] + 1,2-dioctadecanoyl-sn-glycerol 3-phosphate [cytosol] → ADP [cytosol] + H+ [cytosol] + Phosphate [cytosol] + 1,2-dioctadecanoyl-sn-glycerol 3-phosphate [periplasm] | several | - | NZ_AAXG02000010_1_103 | -
Phosphatidate transport via ABC system (n-C18:1, periplasm) | ATP [cytosol] + H2O [cytosol] + 1,2-dioctadec-11-enoyl-sn-glycerol 3-phosphate [cytosol] → ADP [cytosol] + H+ [cytosol] + Phosphate [cytosol] + 1,2-dioctadec-11-enoyl-sn-glycerol 3-phosphate [periplasm] | several | - | NZ_AAXG02000010_1_103 | -
Phenylacetaldehyde reversible transport via proton symport (periplasm) | H+ [periplasm] + Phenylacetaldehyde [periplasm] ⇌ H+ [cytosol] + Phenylacetaldehyde [cytosol] | several | - | - | -
Phenylacetic acid transport via sodium symport MSF | Sodium [periplasm] + Phenylacetic acid [periplasm] ⇌ Sodium [cytosol] + Phenylacetic acid [cytosol] | several | - | - | -
Phosphatidylethanolamine transport via ABC system (n-C12:0, periplasm) | ATP [cytosol] + H2O [cytosol] + Phosphatidylethanolamine (didodecanoyl, n-C12:0) [cytosol] → ADP [cytosol] + H+ [cytosol] + Phosphate [cytosol] + Phosphatidylethanolamine (didodecanoyl, n-C12:0) [periplasm] | several | - | NZ_AAXG02000010_1_103 | -
Phosphatidylethanolamine transport via ABC system (n-C14:0, periplasm) | ATP [cytosol] + H2O [cytosol] + Phosphatidylethanolamine (ditetradecanoyl, n-C14:0) [cytosol] → ADP [cytosol] + H+ [cytosol] + Phosphate [cytosol] + Phosphatidylethanolamine (ditetradecanoyl, n-C14:0) [periplasm] | several | - | NZ_AAXG02000010_1_103 | -
Phosphatidylethanolamine transport via ABC system (n-C14:1, periplasm) | ATP [cytosol] + H2O [cytosol] + Phosphatidylethanolamine (ditetradec-7-enoyl, n-C14:1) [cytosol] → ADP [cytosol] + H+ [cytosol] + Phosphate [cytosol] + Phosphatidylethanolamine (ditetradec-7-enoyl, n-C14:1) [periplasm] | several | - | NZ_AAXG02000010_1_103 | -
Phosphatidylethanolamine transport via ABC system (n-C16:0, periplasm) | ATP [cytosol] + H2O [cytosol] + Phosphatidylethanolamine (dihexadecanoyl, n-C16:0) [cytosol] → ADP [cytosol] + H+ [cytosol] + Phosphate [cytosol] + Phosphatidylethanolamine (dihexadecanoyl, n-C16:0) [periplasm] | several | - | NZ_AAXG02000010_1_103 | -
Phosphatidylethanolamine transport via ABC system (n-C16:1, periplasm) | ATP [cytosol] + H2O [cytosol] + Phosphatidylethanolamine (dihexadec-9enoyl, n-C16:1) [cytosol] → ADP [cytosol] + H+ [cytosol] + Phosphate [cytosol] + Phosphatidylethanolamine (dihexadec-9enoyl, n-C16:1) [periplasm] | several | - | NZ_AAXG02000010_1_103 | -
Phosphatidylethanolamine transport via ABC system (n-C18:0, periplasm) | ATP [cytosol] + H2O [cytosol] + Phosphatidylethanolamine (dioctadecanoyl, n-C18:0) [cytosol] → ADP [cytosol] + H+ [cytosol] + Phosphate [cytosol] + Phosphatidylethanolamine (dioctadecanoyl, n-C18:0) [periplasm] | several | - | NZ_AAXG02000010_1_103 | -
Phosphatidylethanolamine transport via ABC system (n-C18:1, periplasm) | ATP [cytosol] + H2O [cytosol] + Phosphatidylethanolamine (dioctadec-11-enoyl, n-C18:1) [cytosol] → ADP [cytosol] + H+ [cytosol] + Phosphate [cytosol] + Phosphatidylethanolamine (dioctadec-11-enoyl, n-C18:1) [periplasm] | several | - | NZ_AAXG02000010_1_103 | -
Phosphatidylglycerol transport via ABC system (n-C12:0, periplasm) | ATP [cytosol] + H2O [cytosol] + Phosphatidylglycerol (didodecanoyl, n-C12:0) [cytosol] → ADP [cytosol] + H+ [cytosol] + Phosphate [cytosol] + Phosphatidylglycerol (didodecanoyl, n-C12:0) [periplasm] | several | - | NZ_AAXG02000010_1_103 | -
Phosphatidylglycerol transport via ABC system (n-C14:0, periplasm) | ATP [cytosol] + H2O [cytosol] + Phosphatidylglycerol (ditetradecanoyl, n-C14:0) [cytosol] → ADP [cytosol] + H+ [cytosol] + Phosphate [cytosol] + Phosphatidylglycerol (ditetradecanoyl, n-C14:0) [periplasm] | several | - | NZ_AAXG02000010_1_103 | -
Phosphatidylglycerol transport via ABC system (n-C14:1, periplasm) | ATP [cytosol] + H2O [cytosol] + Phosphatidylglycerol (ditetradec-7-enoyl, n-C14:1) [cytosol] → ADP [cytosol] + H+ [cytosol] + Phosphate [cytosol] + Phosphatidylglycerol (ditetradec-7-enoyl, n-C14:1) [periplasm] | several | - | NZ_AAXG02000010_1_103 | -
Phosphatidylglycerol transport via ABC system (n-C16:0, periplasm) | ATP [cytosol] + H2O [cytosol] + Phosphatidylglycerol (dihexadecanoyl, n-C16:0) [cytosol] → ADP [cytosol] + H+ [cytosol] + Phosphate [cytosol] + Phosphatidylglycerol (dihexadecanoyl, n-C16:0) [periplasm] | several | - | NZ_AAXG02000010_1_103 | -
Phosphatidylglycerol transport via ABC system (n-C16:1, periplasm) | ATP [cytosol] + H2O [cytosol] + Phosphatidylglycerol (dihexadec-9-enoyl, n-C16:1) [cytosol] → ADP [cytosol] + H+ [cytosol] + Phosphate [cytosol] + Phosphatidylglycerol (dihexadec-9-enoyl, n-C16:1) [periplasm] | several | - | NZ_AAXG02000010_1_103 | -
Phosphatidylglycerol transport via ABC system (n-C18:0, periplasm) | ATP [cytosol] + H2O [cytosol] + Phosphatidylglycerol (dioctadecanoyl, n-C18:0) [cytosol] → ADP [cytosol] + H+ [cytosol] + Phosphate [cytosol] + Phosphatidylglycerol (dioctadecanoyl, n-C18:0) [periplasm] | several | - | NZ_AAXG02000010_1_103 | -
Phosphatidylglycerol transport via ABC system (n-C18:1, periplasm) | ATP [cytosol] + H2O [cytosol] + Phosphatidylglycerol (dioctadec-11-enoyl, n-C18:1) [cytosol] → ADP [cytosol] + H+ [cytosol] + Phosphate [cytosol] + Phosphatidylglycerol (dioctadec-11-enoyl, n-C18:1) [periplasm] | several | - | NZ_AAXG02000010_1_103 | -
Phosphatidylglycerophosphate transport via ABC system (n-C12:0, periplasm) | ATP [cytosol] + H2O [cytosol] + Phosphatidylglycerophosphate (didodecanoyl, n-C12:0) [cytosol] → ADP [cytosol] + H+ [cytosol] + Phosphate [cytosol] + Phosphatidylglycerophosphate (didodecanoyl, n-C12:0) [periplasm] | several | - | NZ_AAXG02000010_1_103 | -
Phosphatidylglycerophosphate transport via ABC system (n-C14:0, periplasm) | ATP [cytosol] + H2O [cytosol] + Phosphatidylglycerophosphate (ditetradecanoyl, n-C14:0) [cytosol] → ADP [cytosol] + H+ [cytosol] + Phosphate [cytosol] + Phosphatidylglycerophosphate (ditetradecanoyl, n-C14:0) [periplasm] | several | - | NZ_AAXG02000010_1_103 | -
Phosphatidylglycerophosphate transport via ABC system (n-C14:1, periplasm) | ATP [cytosol] + H2O [cytosol] + Phosphatidylglycerophosphate (ditetradec-7-enoyl, n-C14:1) [cytosol] → ADP [cytosol] + H+ [cytosol] + Phosphate [cytosol] + Phosphatidylglycerophosphate (ditetradec-7-enoyl, n-C14:1) [periplasm] | several | - | NZ_AAXG02000010_1_103 | -
Phosphatidylglycerophosphate transport via ABC system (n-C16:0, periplasm) | ATP [cytosol] + H2O [cytosol] + Phosphatidylglycerophosphate (dihexadecanoyl, n-C16:0) [cytosol] → ADP [cytosol] + H+ [cytosol] + Phosphate [cytosol] + Phosphatidylglycerophosphate (dihexadecanoyl, n-C16:0) [periplasm] | several | - | NZ_AAXG02000010_1_103 | -
Phosphatidylglycerophosphate transport via ABC system (n-C16:1, periplasm) | ATP [cytosol] + H2O [cytosol] + Phosphatidylglycerophosphate (dihexadec-9-enoyl, n-C16:1) [cytosol] → ADP [cytosol] + H+ [cytosol] + Phosphate [cytosol] + Phosphatidylglycerophosphate (dihexadec-9-enoyl, n-C16:1) [periplasm] | several | - | NZ_AAXG02000010_1_103 | -
Phosphatidylglycerophosphate transport via ABC system (n-C18:0, periplasm) | ATP [cytosol] + H2O [cytosol] + Phosphatidylglycerophosphate (dioctadecanoyl, n-C18:0) [cytosol] → ADP [cytosol] + H+ [cytosol] + Phosphate [cytosol] + Phosphatidylglycerophosphate (dioctadecanoyl, n-C18:0) [periplasm] | several | - | NZ_AAXG02000010_1_103 | -
Phosphatidylglycerophosphate transport via ABC system (n-C18:1, periplasm) | ATP [cytosol] + H2O [cytosol] + Phosphatidylglycerophosphate (dioctadec-11-enoyl, n-C18:1) [cytosol] → ADP [cytosol] + H+ [cytosol] + Phosphate [cytosol] + Phosphatidylglycerophosphate (dioctadec-11-enoyl, n-C18:1) [periplasm] | several | - | NZ_AAXG02000010_1_103 | -
Protoheme transport via ABC system (periplasm) | ATP [cytosol] + H2O [cytosol] + Protoheme [cytosol] → ADP [cytosol] + H+ [cytosol] + Phosphate [cytosol] + Protoheme [periplasm] | several | 3.6.3.41 | NZ_AAXG02000012_1_166 and NZ_AAXG02000012_1_168 | -
Phosphate transport in via three Na+ symporter (periplasm) | 3 Sodium [periplasm] + Phosphate [periplasm] → 3 Sodium [cytosol] + Phosphate [cytosol] | several | - | NZ_AAXG02000047_1_141 | -
Pantothenate sodium symporter (periplasm) | Sodium [periplasm] + (R)-Pantothenate [periplasm] → Sodium [cytosol] + (R)-Pantothenate [cytosol] | several | - | NZ_AAXG02000042_1_18 | -
Inorganic diphosphatase (one proton translocation) (periplasm) | H2O [cytosol] + Diphosphate [cytosol] → 2 Phosphate [cytosol] + H+ [periplasm] | several | 3.6.1.1 | NZ_AAXG02000001_1_48 | -
L-proline transport via ABC system (periplasm) | ATP [cytosol] + H2O [cytosol] + L-Proline [periplasm] → ADP [cytosol] + H+ [cytosol] + Phosphate [cytosol] + L-Proline [cytosol] | several | - | NZ_AAXG02000010_1_80 or NZ_AAXG02000024_1_7 or NZ_AAXG02000032_1_235 | -
L-proline reversible transport via proton symport (periplasm) | H+ [periplasm] + L-Proline [periplasm] ⇌ H+ [cytosol] + L-Proline [cytosol] | several | - | - | -
L-Prolinylglycine (Pro-Gly) transport via ABC system (periplasm) | ATP [cytosol] + H2O [cytosol] + L-Prolinylglycine [periplasm] → ADP [cytosol] + H+ [cytosol] + Phosphate [cytosol] + L-Prolinylglycine [cytosol] | several | - | NZ_AAXG02000005_1_225 and NZ_AAXG02000032_1_104 and NZ_AAXG02000034_1_50 and NZ_AAXG02000034_1_51 | -
Putrescine transport via ABC system (periplasm) | ATP [cytosol] + H2O [cytosol] + Putrescine [periplasm] → ADP [cytosol] + H+ [cytosol] + Phosphate [cytosol] + Putrescine [cytosol] | several | 3.6.3.31 | NZ_AAXG02000012_1_217 or (NZ_AAXG02000006_1_75 and NZ_AAXG02000012_1_217) or (NZ_AAXG02000012_1_217 and NZ_AAXG02000012_1_33) or (NZ_AAXG02000012_1_217 and NZ_AAXG02000015_1_30) or (NZ_AAXG02000012_1_217 and NZ_AAXG02000024_1_7) or (NZ_AAXG02000012_1_217 and NZ_AAXG02000032_1_189) or (NZ_AAXG02000006_1_75 and NZ_AAXG02000012_1_217 and NZ_AAXG02000012_1_218) | -
Putrescine/ornithine antiporter (periplasm) | Ornithine [cytosol] + Putrescine [periplasm] ⇌ Putrescine [cytosol] + Ornithine [periplasm] | several | - | - | -
Arginine/ornithine antiporter (periplasm) | Ornithine [cytosol] + L-Arginine [periplasm] ⇌ L-Arginine [cytosol] + Ornithine [periplasm] | several | - | - | -
Arginine/agmatine antiport (periplasm) | Agmatine [cytosol] + L-Arginine [periplasm] ⇌ L-Arginine [cytosol] + Agmatine [periplasm] | several | - | - | -
L-arginine transport out via proton antiport (cytoplasm to periplasm) | L-Arginine [cytosol] + H+ [periplasm] → H+ [cytosol] + L-Arginine [periplasm] | several | - | - | -
L-arginine transport via ABC system (periplasm) | ATP [cytosol] + H2O [cytosol] + L-Arginine [periplasm] → ADP [cytosol] + L-Arginine [cytosol] + H+ [cytosol] + Phosphate [cytosol] | several | 3.6.3.21 | NZ_AAXG02000002_1_55 or NZ_AAXG02000010_1_1 or NZ_AAXG02000010_1_80 or NZ_AAXG02000032_1_235 | -
Ornithine transport via ABC system (periplasm) | ATP [cytosol] + H2O [cytosol] + Ornithine [periplasm] → ADP [cytosol] + H+ [cytosol] + Ornithine [cytosol] + Phosphate [cytosol] | several | 3.6.3.21 | NZ_AAXG02000010_1_1 or NZ_AAXG02000032_1_235 | -
Pyridoxamine import | Pyridoxamine [periplasm] → Pyridoxamine [cytosol] | several | - | - | -
Pyridoxal import | Pyridoxal [periplasm] → Pyridoxal [cytosol] | several | - | - | -
Pyruvate transport via sodium symport | Sodium [periplasm] + Pyruvate [periplasm] → Sodium [cytosol] + Pyruvate [cytosol] | several | - | - | -
D-ribose transport via ABC system (periplasm) | ATP [cytosol] + H2O [cytosol] + D-Ribose [periplasm] → ADP [cytosol] + H+ [cytosol] + Phosphate [cytosol] + D-Ribose [cytosol] | several | 3.6.3.17 | NZ_AAXG02000006_1_63 or NZ_AAXG02000010_1_163 or NZ_AAXG02000032_1_316 or NZ_AAXG02000041_1_26 or (NZ_AAXG02000004_1_35 and NZ_AAXG02000010_1_163) or (NZ_AAXG02000006_1_63 and NZ_AAXG02000032_1_235) or (NZ_AAXG02000010_1_162 and NZ_AAXG02000012_1_33) or (NZ_AAXG02000010_1_162 and NZ_AAXG02000032_1_316) | -
Salmochelin S4 transport via ABC system periplasm | ATP [cytosol] + H2O [cytosol] + Salmochelin-S4 [cytosol] → ADP [cytosol] + H+ [cytosol] + Phosphate [cytosol] + Salmochelin-S4 [periplasm] | several | - | - | -
Salicin transport via PEPPyr  periplasm | Phosphoenolpyruvate [cytosol] + Salicin [periplasm] → Pyruvate [cytosol] + Salicin 6-phosphate [cytosol] | several | - | NZ_AAXG02000007_1_1 or (NZ_AAXG02000007_1_1 and NZ_AAXG02000019_1_61) | -
D-sorbitol transport via PEP:Pyr PTS (periplasm) | Phosphoenolpyruvate [cytosol] + D-Sorbitol [periplasm] → Pyruvate [cytosol] + D-Sorbitol 6-phosphate [cytosol] | several | - | NZ_AAXG02000010_1_130 and NZ_AAXG02000032_1_243 | -
L-serine reversible transport via proton symport (periplasm) | H+ [periplasm] + L-Serine [periplasm] ⇌ H+ [cytosol] + L-Serine [cytosol] | several | - | - | -
Sulfite transport via ABC system (periplasm) | ATP [cytosol] + H2O [cytosol] + Sulfite [periplasm] → ADP [cytosol] + H+ [cytosol] + Phosphate [cytosol] + Sulfite [cytosol] | several | - | NZ_AAXG02000011_1_32 | -
Sucrose transport via PEP:Pyr  (periplasm) | Phosphoenolpyruvate [cytosol] + Sucrose [periplasm] → Pyruvate [cytosol] + Sucrose 6-phosphate [cytosol] | several | - | (NZ_AAXG02000010_1_130 and NZ_AAXG02000010_1_132 and NZ_AAXG02000032_1_243) or (NZ_AAXG02000010_1_130 and NZ_AAXG02000010_1_132 and NZ_AAXG02000010_1_134 and NZ_AAXG02000032_1_243) | -
Sulfoacetate transport via ABC system (periplasm) | ATP [cytosol] + H2O [cytosol] + Sulfoacetate [periplasm] → ADP [cytosol] + H+ [cytosol] + Phosphate [cytosol] + Sulfoacetate [cytosol] | several | - | NZ_AAXG02000011_1_32 or NZ_AAXG02000028_1_192 | -
T4HCINNM transport via diffusion  periplasm | Trans 4 Hydroxycinnamate [periplasm] ⇌ Trans 4 Hydroxycinnamate [cytosol] | several | - | - | -
Taurine transport via ABC system (periplasm) | ATP [cytosol] + H2O [cytosol] + Taurine [periplasm] → ADP [cytosol] + H+ [cytosol] + Phosphate [cytosol] + Taurine [cytosol] | several | 3.6.3.36 | NZ_AAXG02000011_1_32 or NZ_AAXG02000028_1_192 | -
Toluene transport in via proton symport | H+ [periplasm] + Toluene [periplasm] → H+ [cytosol] + Toluene [cytosol] | several | - | - | -
Trehalose transport via PEP:Pyr PTS (periplasm) | Phosphoenolpyruvate [cytosol] + Trehalose [periplasm] → Pyruvate [cytosol] + Alpha,alpha'-Trehalose 6-phosphate [cytosol] | several | 2.7.1.69 | (NZ_AAXG02000007_1_130 and NZ_AAXG02000010_1_132 and NZ_AAXG02000032_1_243) or (NZ_AAXG02000010_1_130 and NZ_AAXG02000010_1_132 and NZ_AAXG02000032_1_243) or (NZ_AAXG02000007_1_130 and NZ_AAXG02000010_1_130 and NZ_AAXG02000010_1_132 and NZ_AAXG02000032_1_243) | -
L-tyrosine reversible transport via proton symport (periplasm) | H+ [periplasm] + L-Tyrosine [periplasm] ⇌ H+ [cytosol] + L-Tyrosine [cytosol] | several | - | - | -
Urea transport via facilitate diffusion (periplasm) | Urea [periplasm] ⇌ Urea [cytosol] | several | - | - | -
Uridine transport in via proton symport (periplasm) | H+ [periplasm] + Uridine [periplasm] ⇌ H+ [cytosol] + Uridine [cytosol] | several | - | - | -
L-valine transport via ABC system (periplasm) | ATP [cytosol] + H2O [cytosol] + L-Valine [periplasm] → ADP [cytosol] + H+ [cytosol] + Phosphate [cytosol] + L-Valine [cytosol] | several | - | NZ_AAXG02000010_1_80 or (NZ_AAXG02000005_1_61 and NZ_AAXG02000005_1_63) or (NZ_AAXG02000005_1_63 and NZ_AAXG02000032_1_235) or (NZ_AAXG02000005_1_61 and NZ_AAXG02000005_1_63 and NZ_AAXG02000005_1_64) or (NZ_AAXG02000005_1_63 and NZ_AAXG02000005_1_64 and NZ_AAXG02000032_1_235) or (NZ_AAXG02000005_1_61 and NZ_AAXG02000005_1_63 and NZ_AAXG02000005_1_64 and NZ_AAXG02000005_1_65) | -
L-valine reversible transport via proton symport (periplasm) | H+ [periplasm] + L-Valine [periplasm] ⇌ H+ [cytosol] + L-Valine [cytosol] | several | - | - | -
Xanthine transport in via proton symport (periplasm) | H+ [periplasm] + Xanthine [periplasm] → H+ [cytosol] + Xanthine [cytosol] | several | - | NZ_AAXG02000010_1_253 | -
Xanthine reversible transport (periplasm) | Xanthine [periplasm] ⇌ Xanthine [cytosol] | several | - | - | -
D-xylose transport via ABC system (periplasm) | ATP [cytosol] + H2O [cytosol] + D-Xylose [periplasm] → ADP [cytosol] + H+ [cytosol] + Phosphate [cytosol] + D-Xylose [cytosol] | several | - | NZ_AAXG02000032_1_316 | -
L-xylulose transport in via proton symport (periplasm) | H+ [periplasm] + L-Xylulose [periplasm] → H+ [cytosol] + L-Xylulose [cytosol] | several | - | NZ_AAXG02000034_1_58 or (NZ_AAXG02000034_1_58 and NZ_AAXG02000034_1_60) or (NZ_AAXG02000034_1_58 and NZ_AAXG02000034_1_59 and NZ_AAXG02000034_1_60) | -
L-arabinose transport via ABC system (periplasm) | ATP [cytosol] + H2O [cytosol] + L-Arabinose [periplasm] → ADP [cytosol] + L-Arabinose [cytosol] + H+ [cytosol] + Phosphate [cytosol] | several | 3.6.3.17 | NZ_AAXG02000010_1_163 | -
L-arabinose transport via proton symport (periplasm) | L-Arabinose [periplasm] + H+ [periplasm] ⇌ L-Arabinose [cytosol] + H+ [cytosol] | several | - | - | -
L-arabinose transport via proton antiport (periplasm) | L-Arabinose [cytosol] + H+ [periplasm] → H+ [cytosol] + L-Arabinose [periplasm] | several | - | - | -
Arsenate reversible transport via symport (periplasm) | H+ [periplasm] + Arsenate [periplasm] ⇌ Arsenate [cytosol] + H+ [cytosol] | several | - | NZ_AAXG02000047_1_126 | -
Arsenate transporter via sodium antiport (periplasm) | Arsenate [cytosol] + Sodium [periplasm] → Sodium [cytosol] + Arsenate [periplasm] | several | - | - | -
Cadmium (Cd+2) transport out via proton antiport (periplasm) | Cadmium [cytosol] + H+ [periplasm] + Potassium [periplasm] → H+ [cytosol] + Potassium [cytosol] + Cadmium [periplasm] | several | - | NZ_AAXG02000011_1_37 or NZ_AAXG02000045_1_2 or (NZ_AAXG02000011_1_37 and NZ_AAXG02000045_1_2) | -
Ammonium transport out via K+ antiport (periplasm) | Potassium [cytosol] + Ammonium [periplasm] → Ammonium [cytosol] + Potassium [periplasm] | several | - | - | -
Cobalt transport out via proton antiporter (periplasm) | Co2+ [cytosol] + H+ [periplasm] + Potassium [periplasm] → H+ [cytosol] + Potassium [cytosol] + Co2+ [periplasm] | several | - | NZ_AAXG02000011_1_37 or NZ_AAXG02000045_1_2 or (NZ_AAXG02000011_1_37 and NZ_AAXG02000045_1_2) | -
Iron(II) transport out via antiport (periplasm) | Fe2+ [cytosol] + H+ [periplasm] + Potassium [periplasm] → H+ [cytosol] + Potassium [cytosol] + Fe2+ [periplasm] | several | - | NZ_AAXG02000011_1_37 or NZ_AAXG02000045_1_2 or (NZ_AAXG02000011_1_37 and NZ_AAXG02000045_1_2) | -
Iron (II) transport via ABC system (GTP) (periplasm) | GTP [cytosol] + H2O [cytosol] + Fe2+ [periplasm] → Fe2+ [cytosol] + GDP [cytosol] + H+ [cytosol] + Phosphate [cytosol] | several | - | NZ_AAXG02000028_1_81 | -
Nickel transport out via antiport (periplasm) | Nickel [cytosol] + H+ [periplasm] + Potassium [periplasm] → H+ [cytosol] + Potassium [cytosol] + Nickel [periplasm] | several | - | NZ_AAXG02000011_1_37 or NZ_AAXG02000045_1_2 or (NZ_AAXG02000011_1_37 and NZ_AAXG02000045_1_2) | -
Zinc transport out via antiport (periplasm) | Zinc [cytosol] + H+ [periplasm] + Potassium [periplasm] → H+ [cytosol] + Potassium [cytosol] + Zinc [periplasm] | several | - | NZ_AAXG02000011_1_37 or NZ_AAXG02000045_1_2 or (NZ_AAXG02000011_1_37 and NZ_AAXG02000045_1_2) | -
D-carnitine transport via ABC system (periplasm) | ATP [cytosol] + H2O [cytosol] + D-Carnitine [periplasm] → ADP [cytosol] + D-Carnitine [cytosol] + H+ [cytosol] + Phosphate [cytosol] | several | - | NZ_AAXG02000024_1_7 | -
D-carnitine outward transport (H+ antiport) | D-Carnitine [periplasm] + H+ [periplasm] ⇌ D-Carnitine [cytosol] + H+ [cytosol] | several | - | - | -
L-carnitine/D-carnitine antiporter (periplasm) | D-Carnitine [cytosol] + L-Carnitine [periplasm] → L-Carnitine [cytosol] + D-Carnitine [periplasm] | several | - | - | -
Chromate transport via ABC system (periplasm) | ATP [cytosol] + H2O [cytosol] + Chromate [periplasm] → ADP [cytosol] + H+ [cytosol] + Phosphate [cytosol] + Chromate [cytosol] | several | - | NZ_AAXG02000011_1_32 | -
Chromate transport out via proton antiport (cytoplasm to periplasm) | H+ [periplasm] + Chromate [cytosol] → H+ [cytosol] + Chromate [periplasm] | several | - | NZ_AAXG02000005_1_81 and NZ_AAXG02000009_1_21 | -
L-cysteine uptake via ABC system (periplasm) | ATP [cytosol] + H2O [cytosol] + L-Cysteine [periplasm] → ADP [cytosol] + L-Cysteine [cytosol] + H+ [cytosol] + Phosphate [cytosol] | several | 3.6.3.21 | NZ_AAXG02000002_1_54 | -
L-cysteine export via facilitated transport | L-Cysteine [cytosol] → L-Cysteine [periplasm] | several | - | NZ_AAXG02000055_1_40 | -
D-arabinose transport via ABC system (periplasm) | ATP [cytosol] + H2O [cytosol] + D Arabinose [periplasm] → ADP [cytosol] + H+ [cytosol] + Phosphate [cytosol] + D Arabinose [cytosol] | several | - | - | -
D-arabinose transport via proton antiport (periplasm) | H+ [periplasm] + D Arabinose [cytosol] → H+ [cytosol] + D Arabinose [periplasm] | several | - | NZ_AAXG02000010_1_138 | -
D-arabinose transport via proton symport (periplasm) | H+ [periplasm] + D Arabinose [periplasm] → H+ [cytosol] + D Arabinose [cytosol] | several | - | - | -
Glutathione export via ABC system (cytoplasm to periplasm) | ATP [cytosol] + Reduced glutathione [cytosol] + H2O [cytosol] → ADP [cytosol] + H+ [cytosol] + Phosphate [cytosol] + Reduced glutathione [periplasm] | several | - | - | -
Reduced glutathione via ABC system (periplasm) | ATP [cytosol] + H2O [cytosol] + Reduced glutathione [periplasm] → ADP [cytosol] + Reduced glutathione [cytosol] + H+ [cytosol] + Phosphate [cytosol] | several | - | (NZ_AAXG02000016_1_32 and NZ_AAXG02000016_1_34 and NZ_AAXG02000034_1_51) or (NZ_AAXG02000016_1_32 and NZ_AAXG02000016_1_34 and NZ_AAXG02000034_1_53) or (NZ_AAXG02000016_1_32 and NZ_AAXG02000034_1_51 and NZ_AAXG02000034_1_53) or (NZ_AAXG02000016_1_32 and NZ_AAXG02000016_1_34 and NZ_AAXG02000032_1_106 and NZ_AAXG02000034_1_53) or (NZ_AAXG02000016_1_32 and NZ_AAXG02000016_1_34 and NZ_AAXG02000034_1_51 and NZ_AAXG02000034_1_52) or (NZ_AAXG02000016_1_32 and NZ_AAXG02000016_1_34 and NZ_AAXG02000034_1_51 and NZ_AAXG02000034_1_53) | -
L-lysine transport via ABC system (periplasm) | ATP [cytosol] + H2O [cytosol] + L-Lysine [periplasm] → ADP [cytosol] + H+ [cytosol] + L-Lysine [cytosol] + Phosphate [cytosol] | several | 3.6.3.21 | NZ_AAXG02000002_1_55 or NZ_AAXG02000010_1_1 or NZ_AAXG02000032_1_235 | -
L-lysine transport out via proton antiport (cytoplasm to periplasm) | L-Lysine [cytosol] + H+ [periplasm] → H+ [cytosol] + L-Lysine [periplasm] | several | - | - | -
Spermidine transport via ABC system (periplasm) | ATP [cytosol] + H2O [cytosol] + Spermidine [periplasm] → ADP [cytosol] + H+ [cytosol] + Phosphate [cytosol] + Spermidine [cytosol] | several | 3.6.3.31 | (NZ_AAXG02000006_1_75 and NZ_AAXG02000012_1_217) or (NZ_AAXG02000012_1_217 and NZ_AAXG02000015_1_30) or (NZ_AAXG02000012_1_217 and NZ_AAXG02000024_1_7) or (NZ_AAXG02000006_1_75 and NZ_AAXG02000012_1_217 and NZ_AAXG02000012_1_218) | -
Spermidine transport out via proton antiport (periplasm) | Spermidine [cytosol] + H+ [periplasm] → H+ [cytosol] + Spermidine [periplasm] | several | - | - | -
L-threonine transport via ABC system (periplasm) | ATP [cytosol] + H2O [cytosol] + L-Threonine [periplasm] → ADP [cytosol] + H+ [cytosol] + Phosphate [cytosol] + L-Threonine [cytosol] | several | - | (NZ_AAXG02000005_1_61 and NZ_AAXG02000005_1_63) or (NZ_AAXG02000005_1_61 and NZ_AAXG02000005_1_63 and NZ_AAXG02000005_1_64) or (NZ_AAXG02000005_1_63 and NZ_AAXG02000005_1_64 and NZ_AAXG02000032_1_235) or (NZ_AAXG02000005_1_61 and NZ_AAXG02000005_1_63 and NZ_AAXG02000005_1_64 and NZ_AAXG02000005_1_65) | -
L-threonine efflux transport via proton antiport (periplasm) | L-Threonine [cytosol] + H+ [periplasm] → H+ [cytosol] + L-Threonine [periplasm] | several | - | - | -
L-threonine reversible transport via proton symport (periplasm) | H+ [periplasm] + L-Threonine [periplasm] ⇌ H+ [cytosol] + L-Threonine [cytosol] | several | - | - | -